Stilbenoid, diarylheptanoid and gingerol biosynthesis in Mycobacterium tuberculosis (strain ATCC 25177 / H37Ra)
Subsystem of Path2Models BMID000000140923, a genome-scale metabolic model of Mycobacterium tuberculosis (strain ATCC 25177 / H37Ra). It holds 1 reaction and 18 genes.
The model assigns no subsystems; reactions are grouped by the KEGG pathway of their KEGG reaction, so a group may be only a fragment of its pathway. Arrows are two-way because the pipeline did not curate directions.

reaction | equation | compartment | EC | gene rule | PMID
R04257 | piceatannol <=> trans-resveratrol | intracellular | 1.14.-.- | MRA_0143 or MRA_0336 or MRA_0572 or MRA_0575 or MRA_0775 or MRA_0787 or MRA_1264 or MRA_1403 or MRA_1677 or MRA_1793 or MRA_1799 or MRA_1891 or MRA_2286 or MRA_2288 or MRA_2295 or MRA_3091 or MRA_3153 or MRA_3720 | -